Path2Models BMID000000141497: Tyrosine metabolism
Organism: Acidithiobacillus ferrooxidans (strain ATCC 23270 / DSM 14882 / NCIB 8455)
14 reactions and 11 genes.
The model assigns no subsystems; reactions are grouped by the KEGG pathway of their KEGG reaction, so a group may be only a fragment of its pathway. Arrows are two-way because the pipeline did not curate directions.

1. Succinate-semialdehyde:NADP+ oxidoreductase, EC 1.2.1.16, 1.2.1.79
   2 H(+) + succinate(2-) + NADPH <=> 4-oxobutanoate + H2O + NADP(+)  (intracellular)
   Genes: AFE_RS07230 [AFE_1546] or MetaCyc_GH3S_1542_MONOMER

2. Succinate-semialdehyde:NAD+ oxidoreductase, EC 1.2.1.16, 1.2.1.24
   2 H(+) + NADH(2-) + succinate(2-) <=> 4-oxobutanoate + H2O + NAD(+)  (intracellular)
   Genes: AFE_RS07230 [AFE_1546]

3. 3,4-dihydroxyphenylethyleneglycol:NAD+ oxidoreductase, EC 1.1.1.1
   3,4-dihydroxyphenylethyleneglycol + NAD(+) <=> H(+) + NADH(2-) + 3,4-dihydroxymandelaldehyde  (intracellular)
   Genes: AFE_RS03295 [AFE_0697] or AFE_RS09635 [AFE_2088] or MetaCyc_GH3S_697_MONOMER

4. 3,4-Dihydroxymandelaldehyde:NAD+ oxidoreductase, EC 1.2.1.3, 1.2.1.5
   H(+) + H(+) + NADH(2-) + 3,4-dihydroxymandelate <=> 3,4-dihydroxymandelaldehyde + H2O + NAD(+)  (intracellular)
   Genes: MetaCyc_GH3S_950_MONOMER or MetaCyc_GH3S_1738_MONOMER or MetaCyc_GH3S_2126_MONOMER

5. 3-Methoxy-4-hydroxyphenylglycolaldehyde:NAD+ oxidoreductase, EC 1.2.1.3, 1.2.1.5
   2 H(+) + NADH(2-) + vanillylmandelate <=> 3-methoxy-4-hydroxyphenylglycolaldehyde + H2O + NAD(+)  (intracellular)
   Genes: MetaCyc_GH3S_950_MONOMER or MetaCyc_GH3S_1738_MONOMER or MetaCyc_GH3S_2126_MONOMER

6. 4-Hydroxyphenylethanol:NAD+ oxidoreductase, EC 1.1.1.1, 1.1.1.90
   H(+) + NADH(2-) + (4-hydroxyphenyl)acetaldehyde <=> 2-(4-hydroxyphenyl)ethanol + NAD(+)  (intracellular)
   Genes: MetaCyc_GH3S_697_MONOMER

7. 3,4-Dihydroxyphenylacetaldehyde:NAD+ oxidoreductase, EC 1.2.1.29, 1.2.1.3, 1.2.1.5
   2 H(+) + NADH(2-) + (3,4-dihydroxyphenyl)acetate <=> 3,4-dihydroxyphenylacetaldehyde + H2O + NAD(+)  (intracellular)
   Genes: MetaCyc_GH3S_950_MONOMER or MetaCyc_GH3S_1738_MONOMER or MetaCyc_GH3S_2126_MONOMER

8. L-tyrosine:2-oxoglutarate aminotransferase, EC 2.6.1.1, 2.6.1.5, 2.6.1.57, 2.6.1.9
   2-oxoglutarate + L-tyrosine zwitterion <=> 3-(4-hydroxyphenyl)pyruvate + L-glutamate  (intracellular)
   Genes: AFE_RS09345 [AFE_2022] or hisC [AFE_0898] or hisC [AFE_3042]

9. L-Tyrosine:oxygen oxidoreductase (deaminating), EC 1.4.3.2
   H(+) + H2O + dioxygen + L-tyrosine zwitterion <=> H(+) + NH4(+) + 3-(4-hydroxyphenyl)pyruvate + hydrogen peroxide  (intracellular)
   Genes: hisC [AFE_0898] or AFE_RS09345 [AFE_2022] or hisC [AFE_3042]

10. L-tyrosine:pyruvate aminotransferase, EC 2.6.1.58
   pyruvate + L-tyrosine zwitterion <=> 3-(4-hydroxyphenyl)pyruvate + L-alanine zwitterion  (intracellular)
   Genes: hisC [AFE_0898] or AFE_RS09345 [AFE_2022] or hisC [AFE_3042]

11. 4-Hydroxyphenylpyruvate:oxygen oxidoreductase (hydroxylating,decarboxylating), EC 1.13.11.27
   CO(2) + homogentisate <=> 3-(4-hydroxyphenyl)pyruvate + dioxygen  (intracellular)

12. Homogentisate:oxygen 1,2-oxidoreductase (decyclizing), EC 1.13.11.5
   H(+) + 4-maleylacetoacetate <=> homogentisate + dioxygen  (intracellular)

13. 4-Maleylacetoacetate cis-trans-isomerase, EC 5.2.1.2
   4-maleylacetoacetate <=> 4-fumarylacetoacetate(2-)  (intracellular)

14. 4-fumarylacetoacetate fumarylhydrolase, EC 3.7.1.2
   H2O + 4-fumarylacetoacetate(2-) <=> H(+) + acetoacetate + fumarate(2-)  (intracellular)
   Genes: MetaCyc_GH3S_1468_MONOMER